A KEGG organism pathway
Organism: Limosilactobacillus reuteri I5007 (Prokaryotes > Bacteria > Bacilli > Limosilactobacillus)
The steps and any description are KEGG's general ones. This genome's genes are matched to them by orthology.

Genes
- LRI_1650: beta-galactosidase small subunit [K01190; EC 3.2.1.23]
- LRI_1651: beta-galactosidase large subunit [K01190; EC 3.2.1.23]
- LRI_1682: beta-galactosidase small subunit [K01190; EC 3.2.1.23]

This pathway is Other glycan degradation - Limosilactobacillus reuteri I5007.
KEGG pathway lrt00511
Class: Metabolism > Glycan biosynthesis and metabolism
